One subsystem of Path2Models BMID000000142421, a genome-scale metabolic model of Enterobacter aerogenes EA1509E: 2 reactions and 4 genes.
The model assigns no subsystems; reactions are grouped by the KEGG pathway of their KEGG reaction, so a group may be only a fragment of its pathway. Arrows are two-way because the pipeline did not curate directions.

1. Digalactosylceramide galactohydrolase, EC 3.2.1.22
   H2O + lactosyl-N-acylsphingosine <-> D-galactosyl-N-acylsphingosine + D-galactopyranose  (intracellular)
   Genes: ST548_p4823
   KEGG R04019, R06094

2. Sulfatide sulfohydrolase, EC 3.1.6.1, 3.1.6.8
   2 H(+) + D-galactosyl-N-acylsphingosine + sulfate <-> galactosylceramide sulfate + H2O  (intracellular)
   Genes: ST548_p3821 or ST548_p3831 or ST548_p5756
   KEGG R04856, R06280

Subsystem: Sphingolipid metabolism